One subsystem of Quek2008 - Genome-scale metabolic network of Mus musculus (ankueken/concordant_complexes), a genome-scale metabolic model of an organism or community that the file does not name: 9 reactions.
The model file names no subsystems; reactions are grouped by the subsystem or pathway that their identifiers have in BiGG, VMH, KEGG or MetaCyc, so a group may be only a fragment of its pathway.

1. Amine:oxygen oxidoreductase (deaminating) (copper-containing)
   Oxygen + N-Methylputrescine -> NH3 + H2O2 + 1-Methylpyrrolinium  (cytosol)

2. carboxylesterase
   H2O + Cocaine -> Benzoate + Ecgonine methyl ester  (cytosol)

3. rxn04560
   H2O + Ecgonine methyl ester -> Methanol + Ecgonine  (cytosol)

4. rxn04562
   ATP + Pseudoecgonine -> AMP + Pseudoecgonyl-CoA  (cytosol)

5. acetyl-CoA:tropine O-acetyltransferase
   Tropine_mt -> Acetyltropine_mt  (mitochondria)

6. acetyl-CoA:tropine O-acetyltransferase
   Tropine -> Acetyltropine  (cytosol)

7. acetyl-CoA:pseudotropine O-acetyltransferase
   Pseudotropine_mt -> Acetylpseudotropine_mt  (mitochondria)

8. acetyl-CoA:pseudotropine O-acetyltransferase
   Pseudotropine -> Acetylpseudotropine  (cytosol)

9. diamine oxidase
   H2O + Oxygen + Cadaverine -> NH3 + H2O2 + 5-Aminopentanal  (cytosol)

Subsystem: Tropane, piperidine and pyridine alkaloid biosynthesis